Cell wall biosynthesis in Escherichia coli 5412
Subsystem of AGORA2 Escherichia coli 5412, a genome-scale metabolic model of Escherichia coli 5412, version 2.01. It holds 39 reactions and 37 genes.

1. R07384 (CDPEAS)
   CMP + 2 H+ + Plasmenylethanolamine <-> 1-Alkenyl-2-acylglycerol + CDP-ethanolamine(1-)  (cytosol)
   Genes: WP_000964134.1 or EC5412_RS24340

2. Ethanolamine ammonia-lyase (ETHAAL), EC 4.3.1.7
   Ethanolamine -> Acetaldehyde + Ammonium  (cytosol)
   Genes: (WP_000769961.1 or EC5412_RS10100) or (WP_000372370.1 or EC5412_RS10105) or (EC5412_RS17735 or WP_000423729.1)

3. Ethanolamine phosphorylase (ETHAP), EC 4.99.1.-
   Ethanolamine + phosphate -> (2-Aminoethyl)phosphonate + Hydrogen peroxide  (cytosol)
   Genes: EC5412_RS05735

4. glucosamine-1-phosphate N-acetyltransferase (G1PACT), EC 2.3.1.157
   Acetyl-CoA + D-Glucosamine 1-phosphate -> N-Acetyl-D-glucosamine 1-phosphate + CoA + H+  (cytosol)
   Genes: 1005561.3.4595_5_4.peg

5. glutamine synthetase (uaaAgld) (GLNSP1), EC 6.3.1.2
   ATP + Ammonium + Undecaprenyl-diphospho-N-acetylmuramoyl-(N-acetylglucosamine)-L-alanyl-D-glutamyl-L-lysyl-D-alanyl-D-alanine -> ADP + H+ + phosphate + Undecaprenyl-diphospho-N-acetylmuramoyl-(N-acetylglucosamine)-L-alanyl-D-glutaminyl-L-lysyl-D-alanyl-D-alanine  (cytosol)
   Genes: EC5412_RS03000

6. 3-hydroxybutyryl-CoA dehydrogenase (HBCD), EC 1.1.1.157
   3-hydroxyadipyl-CoA + NAD+ -> 2 H+ + NADH + 3-Oxoadipyl-CoA  (cytosol)

7. Hexadecanoyl(palmitoyl)-glycerol-3-phosphate O-acyltransferase (HDG3PACT)
   Glycerol 3-phosphate + fa6coa,Iso-C16:0 CoA Isohexadecanoyl-CoA <-> 1-hexadecanoyl-sn-glycerol 3-phosphate + CoA  (cytosol)
   Genes: (WP_001272796.1 or EC5412_RS02125) or (EC5412_RS07120 and EC5412_RS18410)

8. phosphoglucosamine mutase (PGAMT), EC 5.4.2.10
   D-Glucosamine 1-phosphate <-> D-Glucosamine 6-phosphate  (cytosol)
   Genes: 1005561.3.3946_3.peg

9. Stearoyl-glycerol-3-phosphate O-acyltransferase (SGAT)
   Glycerol 3-phosphate + Stearoyl-CoA (n-C18:0CoA) -> 1-octadecanoyl-sn-glycerol 3-phosphate + CoA  (cytosol)
   Genes: (EC5412_RS02125 or WP_001272796.1) or (EC5412_RS07120 and EC5412_RS18410)

10. Tetradecanoyl-CoA(myristoyl)-glycerol-3-phosphate O-acyltransferase (TDG3PACT)
   Glycerol 3-phosphate + Tetradecanoyl-CoA (n-C14:0CoA) <-> 1-tetradecanoyl-sn-glycerol 3-phosphate + CoA  (cytosol)
   Genes: (WP_001272796.1 or EC5412_RS02125) or (EC5412_RS18410 and EC5412_RS07120)

11. dTDP-4-amino-4,6-dideoxy-D-glucose transaminase (TDPAGTA), EC 2.6.1.59
   dTDP-4-dehydro-6-deoxy-alpha-D-glucose(2-) + L-glutamate -> 2-Oxoglutarate + dTDP-4-amino-4,6-dideoxy-D-galactose  (cytosol)
   Genes: EC5412_RS03365

12. dTDP-4-amino-4,6-dideoxy-D-glucose acetyltransferase (TDPADGAT), EC 2.3.1.210
   Acetyl-CoA + dTDP-4-amino-4,6-dideoxy-D-galactose -> CoA + dTDP-4-acetamido-4,6-dideoxy-D-galactose + H+  (cytosol)
   Genes: EC5412_RS03370

13. DTDP-4-Dehydrorhamnose 3, 5-Epimerase (TDPDRE), EC 5.1.3.13
   dTDP-4-dehydro-6-deoxy-alpha-D-glucose(2-) -> dTDP-4-dehydro-6-deoxy-L-mannose(2-)  (cytosol)

14. myristoyl-lipoteichoic acid synthesis (n=24), linked, N-acetylglucosamine substituted (TECA5S140), EC 2.7.8.-
   Myristoyllipoteichoic acid (n=24), linked, unsubstituted + 24 UDP-N-acetyl-alpha-D-glucosamine(2-) <-> 24 H+ + Myristoyllipoteichoic acid (n=24), linked, N-acetyl-D-glucosamine + 24 UDP  (cytosol)
   Genes: EC5412_RS03400

15. palmitoyl-lipoteichoic acid synthesis (n=24), linked, N-acetylglucosamine substituted (TECA5S160), EC 2.7.8.-
   Palmitoyllipoteichoic acid (n=24), linked, unsubstituted + 24 UDP-N-acetyl-alpha-D-glucosamine(2-) <-> 24 H+ + Palmitoyllipoteichoic acid (n=24), linked, N-acetyl-D-glucosamine + 24 UDP  (cytosol)
   Genes: EC5412_RS03400

16. stearoyl-lipoteichoic acid synthesis (n=24), linked, N-acetylglucosamine substituted (TECA5S180), EC 2.7.8.-
   Stearoyllipoteichoic acid (n=24), linked, unsubstituted + 24 UDP-N-acetyl-alpha-D-glucosamine(2-) <-> 24 H+ + Stearoyllipoteichoic acid (n=24), linked, N-acetyl-D-glucosamine + 24 UDP  (cytosol)
   Genes: EC5412_RS03400

17. anteisopentadecanoyl-lipoteichoic acid synthesis (n=24), linked, N-acetylglucosamine substituted (TECA5SAI15), EC 2.7.8.-
   Anteisopentadecanoyllipoteichoic acid (n=24), linked, unsubstituted + 24 UDP-N-acetyl-alpha-D-glucosamine(2-) <-> Anteisopentadecanoyllipoteichoic acid (n=24), linked, N-acetyl-D-glucosamine + 24 H+ + 24 UDP  (cytosol)
   Genes: EC5412_RS03400

18. anteisoheptadecanoyl-lipoteichoic acid synthesis (n=24), linked, N-acetylglucosamine substituted (TECA5SAI17), EC 2.7.8.-
   Anteisoheptadecanoyllipoteichoic acid (n=24), linked, unsubstituted + 24 UDP-N-acetyl-alpha-D-glucosamine(2-) <-> Anteisoheptadecanoyllipoteichoic acid (n=24), linked, N-acetyl-D-glucosamine + 24 H+ + 24 UDP  (cytosol)
   Genes: EC5412_RS03400

19. isotetradecanoyl-lipoteichoic acid synthesis (n=24), linked, N-acetylglucosamine substituted (TECA5SI14), EC 2.7.8.-
   Isotetradecanoyllipoteichoic acid (n=24), linked, unsubstituted + 24 UDP-N-acetyl-alpha-D-glucosamine(2-) <-> 24 H+ + Isotetradecanoyllipoteichoic acid (n=24), linked, N-acetyl-D-glucosamine + 24 UDP  (cytosol)
   Genes: EC5412_RS03400

20. isopentadecanoyl-lipoteichoic acid synthesis (n=24), linked, N-acetylglucosamine substituted (TECA5SI15), EC 2.7.8.-
   Isopentadecanoyllipoteichoic acid (n=24), linked, unsubstituted + 24 UDP-N-acetyl-alpha-D-glucosamine(2-) <-> 24 H+ + Isopentadecanoyllipoteichoic acid (n=24), linked, N-acetyl-D-glucosamine + 24 UDP  (cytosol)
   Genes: EC5412_RS03400

21. isohexadecanoyl-lipoteichoic acid synthesis (n=24), linked, N-acetylglucosamine substituted (TECA5SI16), EC 2.7.8.-
   Isohexadecanoyllipoteichoic acid (n=24), linked, unsubstituted + 24 UDP-N-acetyl-alpha-D-glucosamine(2-) <-> 24 H+ + Isohexadecanoyllipoteichoic acid (n=24), linked, N-acetyl-D-glucosamine + 24 UDP  (cytosol)
   Genes: EC5412_RS03400

22. isoheptadecanoyl-lipoteichoic acid synthesis (n=24), linked, N-acetylglucosamine substituted (TECA5SI17), EC 2.7.8.-
   Isoheptadecanoyllipoteichoic acid (n=24), linked, unsubstituted + 24 UDP-N-acetyl-alpha-D-glucosamine(2-) <-> 24 H+ + Isoheptadecanoyllipoteichoic acid (n=24), linked, N-acetyl-D-glucosamine + 24 UDP  (cytosol)
   Genes: EC5412_RS03400

23. UDP-N-acetylenolpyruvoylglucosamine reductase (UAPGR), EC 1.1.1.158
   H+ + NADPH + UDP-N-acetyl-3-O-(1-carboxyvinyl)-D-glucosamine -> NADP+ + UDP-N-acetylmuramate  (cytosol)
   Genes: WP_001016661.1 or EC5412_RS02480

24. UDP-N-acetylmuramoyl-L-alanine synthetase (UAMAS), EC 6.3.2.8
   L-alanine + ATP + UDP-N-acetylmuramate -> ADP + H+ + phosphate + UDP-N-acetylmuramoyl-L-alanine  (cytosol)
   Genes: EC5412_RS24320 or (WP_000044848.1 or WP_000919231.1)

25. UDP-N-acetylmuramoyl-L-alanyl-D-glutamate synthetase (UAMAGS), EC 6.3.2.9
   ATP + D-Glutamate + UDP-N-acetylmuramoyl-L-alanine -> ADP + H+ + phosphate + UDP-N-acetylmuramoyl-L-alanyl-D-glutamate  (cytosol)
   Genes: EC5412_RS24335

26. UDP-N-acetylmuramoyl-L-alanyl-D-glutamate:L-lysine ligase (AMAGLL)
   ATP + L-lysine + UDP-N-acetylmuramoyl-L-alanyl-D-glutamate <-> ADP + H+ + phosphate + UDP-N-acetylmuramoyl-L-alanyl-alpha-D-glutamyl-L-lysine  (cytosol)
   Genes: EC5412_RS07840 or WP_000192748.1

27. UDP-N-acetylmuramoyl-L-alanyl-D-glutamyl-meso-2,6-diaminopimelate synthetase (UAAGDS), EC 6.3.2.13
   meso-2,6-Diaminoheptanedioate + ATP + UDP-N-acetylmuramoyl-L-alanyl-D-glutamate -> ADP + H+ + phosphate + UDP-N-acetylmuramoyl-L-alanyl-D-gamma-glutamyl-meso-2,6-diaminopimelate  (cytosol)
   Genes: EC5412_RS24350

28. UDP-N-acetylmuramoyl-L-alanyl-D-glutamyl-meso-2,6-diaminopimeloyl-D-alanyl-D-alanine synthetase (UGMDDS), EC 6.3.2.15
   D-Alanyl-D-alanine + ATP + UDP-N-acetylmuramoyl-L-alanyl-D-gamma-glutamyl-meso-2,6-diaminopimelate -> ADP + H+ + phosphate + UDP-N-acetylmuramoyl-L-alanyl-D-glutamyl-meso-2,6-diaminopimeloyl-D-alanyl-D-alanine  (cytosol)

29. phospho-N-acetylmuramoyl-pentapeptide-transferase (meso-2,6-diaminopimelate) (PAPPT3), EC 2.7.8.13
   Undecaprenyl phosphate + UDP-N-acetylmuramoyl-L-alanyl-D-glutamyl-meso-2,6-diaminopimeloyl-D-alanyl-D-alanine -> Undecaprenyl-diphospho-N-acetylmuramoyl-L-alanyl-D-glutamyl-meso-2,6-diaminopimeloyl-D-alanyl-D-alanine + UMP  (cytosol)
   Genes: EC5412_RS24340 or WP_000964134.1

30. UDP-N-acetylglucosamine-N-acetylmuramyl-(pentapeptide)pyrophosphoryl-undecaprenol N-acetylglucosamine transferase (UAGPT3), EC 2.4.1.227
   UDP-N-acetyl-alpha-D-glucosamine(2-) + Undecaprenyl-diphospho-N-acetylmuramoyl-L-alanyl-D-glutamyl-meso-2,6-diaminopimeloyl-D-alanyl-D-alanine -> H+ + Undecaprenyl-diphospho-N-acetylmuramoyl-(N-acetylglucosamine)-L-ala-D-glu-meso-2,6-diaminopimeloyl-D-ala-D-ala + UDP  (cytosol)
   Genes: WP_000016559.1 or EC5412_RS24325

31. glutamine synthetase (uaagmda) (GLNSP3), EC 6.3.1.2
   ATP + Ammonium + Undecaprenyl-diphospho-N-acetylmuramoyl-(N-acetylglucosamine)-L-ala-D-glu-meso-2,6-diaminopimeloyl-D-ala-D-ala -> ADP + H+ + phosphate + Undecaprenyl-diphospho-N-acetylmuramoyl-(N-acetylglucosamine)-L-alanyl-D-glutaminyl-meso-2,6-diaminopimeloyl-D-alanyl-D-alanine  (cytosol)
   Genes: EC5412_RS03000

32. Peptidoglycan subunit synthesis (PEPGLY)
   Peptidoglycan polymer (n-1 subunits) + H+ + Undecaprenyl-diphospho-N-acetylmuramoyl-(N-acetylglucosamine)-L-ala-D-glu-meso-2,6-diaminopimeloyl-D-ala-D-ala -> Peptidoglycan polymer (n subunits) + CO2 + Undecaprenyl diphosphate  (cytosol)
   Genes: EC5412_RS24050 or EC5412_RS05640

33. undecaprenyl-diphosphatase (UDCPDP), EC 3.6.1.27
   H2O + Undecaprenyl diphosphate -> H+ + phosphate + Undecaprenyl phosphate  (cytosol)
   Genes: WP_001301859.1 or EC5412_RS07130 or WP_001281927.1

34. UDP-N-acetylglucosamine:undecaprenylphosphate N-acetylglucosamine -1-phosphate transferase (ACGAMT), EC 2.7.8.33
   UDP-N-acetyl-alpha-D-glucosamine(2-) + Undecaprenyl phosphate -> UMP + Undecaprenyl diphospho N-acetyl-glucosamine  (cytosol)
   Genes: EC5412_RS03400

35. phospho-N-acetylmuramoyl-pentapeptide-transferase (gamma-glutamate) (PAPPT2), EC 2.7.8.13
   UDP-N-acetylmuramoyl-L-alanyl-gamma-D-glutamyl-L-lysyl-D-alanyl-D-alanine + Undecaprenyl phosphate -> Undecaprenyl-diphospho-N-acetylmuramoyl-L-alanyl-gamma-D-glutamyl-L-lysyl-D-alanyl-D-alanine + UMP  (cytosol)
   Genes: EC5412_RS24340 or WP_000964134.1

36. UDP-N-acetylglucosamine-N-acetylmuramyl-(pentapeptide)pyrophosphoryl-undecaprenol N-acetylglucosamine transferase (UAGPT2), EC 2.4.1.227
   Undecaprenyl-diphospho-N-acetylmuramoyl-L-alanyl-gamma-D-glutamyl-L-lysyl-D-alanyl-D-alanine + UDP-N-acetyl-alpha-D-glucosamine(2-) -> H+ + Undecaprenyl-diphospho-N-acetylmuramoyl-(N-acetylglucosamine)-L-alanyl-gamma-D-glutamyl-L-lysyl-D-alanyl-D-alanine + UDP  (cytosol)
   Genes: WP_000016559.1 or EC5412_RS24325

37. glutamine synthetase (uaaGgla) (GLNSP2), EC 6.3.1.2
   ATP + Ammonium + Undecaprenyl-diphospho-N-acetylmuramoyl-(N-acetylglucosamine)-L-alanyl-gamma-D-glutamyl-L-lysyl-D-alanyl-D-alanine -> ADP + H+ + phosphate + Undecaprenyl-diphospho-N-acetylmuramoyl-(N-acetylglucosamine)-L-alanyl-D-isoglutaminyl-L-lysyl-D-alanyl-D-alanine  (cytosol)
   Genes: EC5412_RS03000

38. Undecaprenyl diphosphate synthase (UDCPDPS), EC 2.5.1.31
   Farnesyl diphosphate + 8 Isopentenyl diphosphate -> 8 Diphosphate + Undecaprenyl diphosphate  (cytosol)
   Genes: EC5412_RS23935

39. URFGTT, EC 2.1.1.-
   2-Octaprenyl-6-methoxy-1,4-benzoquinone + S-Adenosyl-L-methionine -> 2-Octaprenyl-3-methyl-6-methoxy-1,4-benzoquinone + S-Adenosyl-L-homocysteine + H+  (cytosol)
   Genes: 1005561.3.4689_13.peg

Genes: EC5412_RS03400, EC5412_RS07840, WP_000192748.1, WP_000964134.1, EC5412_RS24340, WP_000769961.1, EC5412_RS10100, WP_000372370.1, EC5412_RS10105, EC5412_RS17735, WP_000423729.1, EC5412_RS05735, 1005561.3.4595_5_4.peg, EC5412_RS03000, WP_001272796.1, EC5412_RS02125, EC5412_RS07120, EC5412_RS18410, EC5412_RS24050, EC5412_RS05640, 1005561.3.3946_3.peg, EC5412_RS03370, EC5412_RS03365, EC5412_RS24350, WP_000016559.1, EC5412_RS24325, EC5412_RS24335, EC5412_RS24320, WP_000044848.1, WP_000919231.1, WP_001016661.1, EC5412_RS02480, WP_001301859.1, EC5412_RS07130, WP_001281927.1, EC5412_RS23935, 1005561.3.4689_13.peg